Cardiolipin Biosynthesis CL(14:0/i-15:0/19:0/20:0) (SMP0203376)

Organism: Homo sapiens
Category: Metabolite Pathway / Metabolic

Description
Cardiolipin (CL) is an important component of the inner mitochondrial membrane where it constitutes about 20% of the total lipid composition. It is essential for the optimal function of numerous enzymes that are involved in mitochondrial energy metabolism (Wikipedia). Cardiolipin biosynthesis occurs mainly in the mitochondria, but there also exists an alternative synthesis route for CDP-diacylglycerol that takes place in the endoplasmic reticulum. This second route may supplement this pathway. All membrane-localized enzymes are coloured dark green in the image. First, dihydroxyacetone phosphate (or glycerone phosphate) from glycolysis is used by the cytosolic enzyme glycerol-3-phosphate dehydrogenase [NAD(+)] to synthesize sn-glycerol 3-phosphate. Second, the mitochondrial outer membrane enzyme glycerol-3-phosphate acyltransferase esterifies an acyl-group to the sn-1 position of sn-glycerol 3-phosphate to form 1-acyl-sn-glycerol 3-phosphate (lysophosphatidic acid or LPA). Third, the enzyme 1-acyl-sn-glycerol-3-phosphate acyltransferase converts LPA into phosphatidic acid (PA or 1,2-diacyl-sn-glycerol 3-phosphate) by esterifying an acyl-group to the sn-2 position of the glycerol backbone. PA is then transferred to the inner mitochondrial membrane to continue cardiolipin synthesis. Fourth, magnesium-dependent phosphatidate cytidylyltransferase catalyzes the conversion of PA into CDP-diacylglycerol. Fifth, CDP-diacylglycerol--glycerol-3-phosphate 3-phosphatidyltransferase synthesizes phosphatidylglycerophosphate (PGP). Sixth, phosphatidylglycerophosphatase and protein-tyrosine phosphatase dephosphorylates PGP to form phosphatidylglycerol (PG). Last, cardiolipin synthase catalyzes the synthesis of cardiolipin by transferring a phosphatidyl group from a second CDP-diacylglycerol to PG. It requires a divalent metal cation cofactor.

References
PMID 16678169, PMID 21173190, PMID 22409430, PMID 16460752, PMID 24549054, PMID 7772607, PMID 14702039, PMID 17974005